Membrane bioenergetics in Ralstonia pseudosolanacearum GMI1000
Subsystem of Draft network from bsub, a genome-scale metabolic model of Ralstonia pseudosolanacearum GMI1000. It holds 8 reactions and 22 genes.

1. formate dehydrogenase, EC 1.2.1.2
   Formate + Nicotinamide adenine dinucleotide -> CO2 + Nicotinamide adenine dinucleotide reduced  (cytosol)
   Genes: (RSc2367 and no_ortholog) or (RSc2859 and RSc2367) or (RSc2373 and RSc2367)

2. Heme O synthase, EC 2.5.1.-
   H2O + Farnesyl diphosphate + Protoheme -> Heme O + H + Diphosphate  (cytosol)
   Genes: (RSc0372) or (no_ortholog)

3. ATP synthase four protons for one ATP, EC 3.6.3.14
   ADP [cytosol] + 4 H [extra_organism] + Phosphate [cytosol] <-> H2O [cytosol] + ATP [cytosol] + 3 H [cytosol]
   Genes: no_ortholog and RSc3323 and RSc3316 and RSc3317 and RSc3318 and RSc3319 and no_ortholog and no_ortholog and no_ortholog

4. thioredoxin reductase NADPH, EC 1.8.1.9
   Oxidized thioredoxin + Nicotinamide adenine dinucleotide phosphate reduced + H -> Nicotinamide adenine dinucleotide phosphate + Reduced thioredoxin  (cytosol)
   Genes: (no_ortholog) or (RSc1139) or (RSc2342)

5. nitrate reductase, EC 1.7.99.4
   Menaquinol 7 [cytosol] + 2 H [cytosol] + Nitrate [cytosol] -> 2 H [extra_organism] + Menaquinone 7 [cytosol] + Nitrite [cytosol] + H2O [cytosol]
   Genes: (RSp0975 and RSp0976 and RSp0974) or (RSp1219 and no_ortholog)

6. NADH dehydrogenase Menaquinone 7 no proton, EC 1.6.5.3
   Nicotinamide adenine dinucleotide reduced + Menaquinone 7 + H -> Menaquinol 7 + Nicotinamide adenine dinucleotide  (cytosol)
   Genes: (no_ortholog) or (RSc2229) or (no_ortholog)

7. menauinol oxidase 72 protons
   4 H [cytosol] + Menaquinol 7 [cytosol] + 0.5 O2 [cytosol] -> Menaquinone 7 [cytosol] + 4 H [extra_organism] + H2O [cytosol]
   Genes: RSc2917 and no_ortholog and RSc2916 and RSc2915

8. menaquinol oxidase 71 protons
   0.5 O2 [cytosol] + Menaquinol 7 [cytosol] + 2 H [cytosol] -> H2O [cytosol] + 2 H [extra_organism] + Menaquinone 7 [cytosol]
   Genes: (RSp1207 and RSp1206) or (no_ortholog and no_ortholog)

Genes: RSc2367, no_ortholog, RSc2859, RSc2373, RSp0975, RSp0976, RSp0974, RSp1219, RSc0372, RSc3323, RSc3316, RSc3317, RSc3318, RSc3319, RSc1139, RSc2342, RSc2229, RSc2917, RSc2916, RSc2915, RSp1207, RSp1206